One subsystem of carve_LBmedium_gram_Btheta (inestm28/BioinformaticsDissertation2022), a genome-scale metabolic model of an organism or community that the file does not name: 6 reactions and 5 genes.
The model file names no subsystems; reactions are grouped by the subsystem or pathway that their identifiers have in BiGG, VMH, KEGG or MetaCyc, so a group may be only a fragment of its pathway.

1. Se-Adenosylselenohomocysteine hydrolase, EC 3.3.1.1
   H2O + Se-Adenosylselenohomocysteine → Adenosine + Selenohomocysteine  (cytosol)
   Genes: WP_055229256.1

2. Se-Adenosylselenohomocysteine hydrolase, EC 3.3.1.1
   H2O + Se-Adenosylselenohomocysteine ⇌ Adenosine + Selenohomocysteine  (cytosol)

3. Selenate adenylyltransferase, EC 2.7.7.4
   ATP + H+ + Selenate → Adenylylselenate + Diphosphate  (cytosol)
   Genes: WP_011107257.1 or (WP_008760694.1 and WP_011107258.1)

4. Adenylyl-selenate kinase, EC 2.7.1.25
   Adenylylselenate + ATP → 3'-Phosphoadenylylselenate + ADP + H+  (cytosol)
   Genes: WP_011107257.1 or (WP_008760694.1 and WP_011107258.1)

5. O3-Acetyl-L-serine acetate-lyase (adding hydrogen sulfide), cytosol, EC 2.5.1.47
   O-Acetyl-L-serine + Selenide → Acetate + Selenocysteine  (cytosol)

6. Selenocysteine lyase (nadph)
   Nicotinamide adenine dinucleotide phosphate - reduced + Selenocysteine → L-Alanine + Nicotinamide adenine dinucleotide phosphate + Selenide  (cytosol)
   Genes: WP_008767609.1

Subsystem: Selenoamino acid metabolism